Transport in Gardnerella vaginalis ATCC 14019
Subsystem of 525284.18 (emmamglass/Gardnerella_Pangenome), a genome-scale metabolic model of Gardnerella vaginalis ATCC 14019. It holds 43 reactions.
The model file names no subsystems; reactions are grouped by the subsystem or pathway that their identifiers have in BiGG, VMH, KEGG or MetaCyc, so a group may be only a fragment of its pathway.

1. magnesium (Mg+2) transport in/out via proton antiport (periplasm) (rxn08921_c)
   2 H+ [extracellular] + Mg [extracellular] ⇌ 2 H+ [cytosol] + Mg [cytosol]

2. Trans-Rxnavi-26568.Ce (rxn05468_c)
   O2 [extracellular] ⇌ O2 [cytosol]

3. Squalene-2,3-epoxide endoplamic reticular transport (rxn09640_c)
   Squalene 2,3-oxide [extracellular] ⇌ Squalene 2,3-oxide [cytosol]

4. Co(III) Reductase: S. oneidensis (rxn13679_c)
   methymenaquinol 7 [extracellular] + 2 Co3+ [extracellular] ⇌ methylmenaquinone 7 [cytosol] + 2 H+ [cytosol] + 2 Co2+ [cytosol]

5. cobalt (Co+2) transport via diffusion (extracellular to periplasm) (rxn08241_c)
   Co2+ [extracellular] ⇌ Co2+ [cytosol]

6. Tetrathionate Reductase (rxn13752_c)
   Tetrathionate [extracellular] + methymenaquinol 7 [extracellular] ⇌ 2 H2S2O3 [cytosol] + methylmenaquinone 7 [cytosol]

7. Manganese oxide reductase (rxn13724_c)
   2 H+ [extracellular] + methymenaquinol 7 [extracellular] + Manganese(IV) oxide [extracellular] ⇌ 2 H2O [cytosol] + Mn2+ [cytosol] + methylmenaquinone 7 [cytosol]

8. manganese transport in via proton symport (rxn05618_c), EC 2.A.55.-.-
   Mn2+ [extracellular] + H+ [extracellular] ⇌ Mn2+ [cytosol] + H+ [cytosol]

9. Mitochondrial thiamine pyrophosphate carrier 1 (rxn13096_c)
   TPP [extracellular] ⇌ TPP [cytosol]

10. - (rxn32949_c)
   Ubiquinone-8 [extracellular] ⇌ Ubiquinone-8 [cytosol]

11. NADH dehydrogenase (ubiquinone-8 & 3.5 protons) (rxn13927_c)
   10 NADH [cytosol] + 45 H+ [extracellular] + 10 Ubiquinone-8 [extracellular] ⇌ 10 Ubiquinol-8 [cytosol] + 10 NAD [cytosol] + 35 H+ [cytosol]

12. Mannose-6-phosphate transport via phosphate antiport (rxn10187_c)
   2 Phosphate [extracellular] + D-mannose-6-phosphate [extracellular] ⇌ 2 Phosphate [cytosol] + D-mannose-6-phosphate [cytosol]

13. MAN6P transport in/out via proton symport (rxn05676_c)
   D-mannose-6-phosphate [extracellular] + H+ [extracellular] ⇌ H+ [cytosol] + D-mannose-6-phosphate [cytosol]

14. electrogenic potassium:proton antiport (rxn41398_c)
   2 H+ [extracellular] + K+ [extracellular] ⇌ 2 H+ [cytosol] + K+ [cytosol]

15. calcium transport in/out via proton antiporter (rxn05514_c), EC 2.A.19.-.-
   Ca2+ [extracellular] + H+ [extracellular] ⇌ Ca2+ [cytosol] + H+ [cytosol]

16. sodium proton antiporter (H:NA is 1.5) (rxn10179_c)
   2 Na+ [extracellular] + 3 H+ [extracellular] ⇌ 3 H+ [cytosol] + 2 Na+ [cytosol]

17. Transport of dethiobiotin, mitochondrial (rxn13121_c)
   Dethiobiotin [extracellular] ⇌ Dethiobiotin [cytosol]

18. Light_rxn_2 (rxn31585_c)
   3 ADP [cytosol] + 3 Phosphate [extracellular] + 14 H+ [extracellular] ⇌ 3 H2O [cytosol] + 3 ATP [cytosol] + 11 H+ [cytosol]

19. Ferric Iron Updtake (Oxidizing), Plasma Membrane (rxn34424_c)
   O2 [extracellular] + 4 H+ [extracellular] + 4 Fe2+ [extracellular] ⇌ 4 fe3 [cytosol] + 2 H2O [cytosol]

20. 3-Methyl-2-oxopentanoate transport, diffusion, mitochondrial (rxn09798_c)
   3MOP [extracellular] ⇌ 3MOP [cytosol]

21. Cotransport of L-histidine and H+ (rxn44825_c)
   2 H+ [extracellular] + 2 L-Histidine [extracellular] ⇌ 2 H+ [cytosol] + 2 L-Histidine [cytosol]

22. rxn11327 (rxn11327_c)
   Histidine [extracellular] + H+ [extracellular] ⇌ H+ [cytosol] + L-Histidine [cytosol]

23. Transport of 4-methyl-2-oxopentanoate, mitochondrial (rxn13113_c)
   4MOP [extracellular] ⇌ 4MOP [cytosol]

24. Intracellular_FADH2_transport (rxn32642_c)
   FADH2 [extracellular] ⇌ FADH2 [cytosol]

25. Cotransport of L-cysteine and H+ (rxn47074_c)
   2 H+ [extracellular] + 2 L-Cysteine [extracellular] ⇌ 2 H+ [cytosol] + 2 L-Cysteine [cytosol]

26. glucose transport via diffusion (extracellular to periplasm) (rxn08617_c)
   D-Glucose [extracellular] ⇌ D-Glucose [cytosol]

27. sodium independent glutamine/arginine exchange (rxn27379_c)
   L-Arginine [extracellular] + L-Glutamine [extracellular] ⇌ L-Arginine [cytosol] + L-Glutamine [cytosol]

28. L-Valine Transport In Via Sodium Symport (rxn05242_c)
   L-Valine [extracellular] + Na+ [extracellular] ⇌ L-Valine [cytosol] + Na+ [cytosol]

29. Cotransport of L-leucine and H+ (rxn46214_c)
   2 H+ [extracellular] + 2 L-Leucine [extracellular] ⇌ 2 H+ [cytosol] + 2 L-Leucine [cytosol]

30. Cotransport of L-phenylalanine and H+ (rxn40745_c)
   2 L-Phenylalanine [extracellular] + 2 H+ [extracellular] ⇌ 2 L-Phenylalanine [cytosol] + 2 H+ [cytosol]

31. Cotransport of L-glycine and H+ (rxn42058_c)
   2 Glycine [extracellular] + 2 H+ [extracellular] ⇌ 2 Glycine [cytosol] + 2 H+ [cytosol]

32. L-Lysine Transport Out Via Proton Antiport Reversible (rxn05305_c)
   L-Lysine [extracellular] + H+ [extracellular] ⇌ L-Lysine [cytosol] + H+ [cytosol]

33. Trans-Rxnbwi-115637.Ce.Maizeexp.Trp_Trp (rxn05663_c), EC 2.A.3.1.-
   L-Tryptophan [extracellular] + H+ [extracellular] ⇌ L-Tryptophan [cytosol] + H+ [cytosol]

34. aspartate-glutamate peroxisomal shuttle (rxn09865_c)
   L-Glutamate [extracellular] + L-Aspartate [extracellular] ⇌ L-Glutamate [cytosol] + L-Aspartate [cytosol]

35. Cotransport of L-serine and H+ (rxn42988_c)
   2 L-Serine [extracellular] + 2 H+ [extracellular] ⇌ 2 L-Serine [cytosol] + 2 H+ [cytosol]

36. L-Isoleucine Transport In Via Sodium Symport (rxn05241_c)
   L-Isoleucine [extracellular] + Na+ [extracellular] ⇌ L-Isoleucine [cytosol] + Na+ [cytosol]

37. L-threonine  via sodium symport (periplasm) (rxn09306_c)
   L-Threonine [extracellular] + Na+ [extracellular] ⇌ L-Threonine [cytosol] + Na+ [cytosol]

38. Cotransport of L-methionine and H+ (rxn47471_c)
   2 L-Methionine [extracellular] + 2 H+ [extracellular] ⇌ 2 L-Methionine [cytosol] + 2 H+ [cytosol]

39. Cotransport of L-alanine and H+ (rxn47859_c)
   2 L-Alanine [extracellular] + 2 H+ [extracellular] ⇌ 2 L-Alanine [cytosol] + 2 H+ [cytosol]

40. Asparagine/Na+ symporter (rxn34491_c)
   L-Asparagine [extracellular] + Na+ [extracellular] ⇌ L-Asparagine [cytosol] + Na+ [cytosol]

41. Chloride/Proton Antiport (rxn08233_c)
   2 Cl- [extracellular] + H+ [extracellular] ⇌ H+ [cytosol] + 2 Cl- [cytosol]

42. Na+/Proline-L symporter (periplasm) (rxn09192_c)
   L-Proline [extracellular] + Na+ [extracellular] ⇌ L-Proline [cytosol] + Na+ [cytosol]

43. Trans-Rxnbwi-115637.Ce.Maizeexp.Tyr_Tyr (rxn05301_c), EC 2.A.3.1.-
   L-Tyrosine [extracellular] + H+ [extracellular] ⇌ H+ [cytosol] + L-Tyrosine [cytosol]